Exchange and demand reactions in Sphingomonas melonis FR1
Subsystem of Sphingomonas_melonis_Fr1_SEED_model (roschlec/phdproject), a genome-scale metabolic model of Sphingomonas melonis FR1. It holds 83 reactions.

Boundary reactions, extracellular_0, both ways: H+; Fumarate; Succinate; Pb; L-alanylglycine; ala-L-Thr-L; PPi; ala-L-glu-L; Salicin; Cd2+; Cbl; GLUM; D-Fructose; H2O; L-Glutamate; Na+; Ca2+; Cu2+; L-Arabinose; D-Mannitol; Cys-Gly; NH3; Fe2+; Maltose; Nicotinamide ribonucleotide; Gly-Met; Phosphate; Palmitate; ala-L-asp-L; Sucrose; Dulcose; Gly-Phe; Xylose; N-Acetyl-D-glucosamine; Gly-Cys; Ursin; Glucuronate; Gly-Gln; Sorbitol; Vitamin B12r; D-Galacturonate; Galactose; Mg; K+; D-Mannose; L-Lactate; Arsenate; BET; Zn2+; Gly-Tyr; fe3; L-Proline; Myristic acid; Mn2+; Co2+; Cl-; Hg2+; Ala-Leu; gly-asp-L; D-Glucose; TRHL; gly-pro-L; Sulfate; Gly-Leu; O2; Vitamin B12; gly-glu-L; Ala-Gln; Arsenite; met-L-ala-L; gly-asn-L; ocdca; Ala-His; L-Phenylalanine; L-Malate; CO2; meso-2,6-Diaminopimelate; Spermidine; L-Lysine; Menaquinone 7; Thiamine phosphate.
Boundary reactions, cytosol_0, both ways: glycogen(n-1); Biomass.